Pentose and glucuronate interconversions in Lactobacillus reuteri MM2-3
Subsystem of AGORA 1.03 Lactobacillus reuteri MM2-3, a genome-scale metabolic model of Lactobacillus reuteri MM2-3. It holds 5 reactions and 8 genes.

reaction | equation | compartment | EC | gene rule | PMID
ABTOXy: L-arabinitol:NADP oxidoreductase | L-arabinitol + NADP+ <-> L-arabinose + H+ + NADPH | cytosol | - | 585517.3.peg.1085 or 585517.3.peg.241 or 585517.3.peg.470 or 585517.3.peg.855 | -
ARAI: L-arabinose isomerase | L-arabinose <-> L-Ribulose | cytosol | 5.3.1.4, 5.3.1.5 | 585517.3.peg.1087 | -
LCARRy: Lacaldehyde reductase (R-propane-1,2-diol forming), NADPH | H+ + (R)-lactaldehyde + NADPH <-> (R)-propane-1,2-diol + NADP+ | cytosol | - | 585517.3.peg.191 | -
RB5PE: L-ribulose-5-phosphate 3-epimerase | L-Ribulose 5-phosphate <-> L-Xylulose 5-phosphate | cytosol | - | 585517.3.peg.1805 | -
RBP4E: L-ribulose-phosphate 4-epimerase | L-Ribulose 5-phosphate <-> D-xylulose 5-phosphate(2-) | cytosol | 5.1.3.4 | 585517.3.peg.1088 | -